One subsystem of AGORA2 Staphylococcus aureus subsp aureus CIG1150, a genome-scale metabolic model of Staphylococcus aureus subsp aureus CIG1150, version 2.01: 124 reactions and 11 genes.

- 2-methylpropionyl-ACP,isobutyryl-ACP + proton + Malonyl-[acyl-carrier protein] -> 4-methyl-3-oxo-pentanoyl-ACP + acyl carrier protein + Carbon dioxide in the cytosol. 2-methylpropionyl-ACPmalonyl-[acyl-carrier-protein] C-acyltransferase (decarboxylating) (EC 2.3.1.41), encoded by DH49_RS11680 and DH49_RS11675.
- 4-methyl-3-oxo-pentanoyl-ACP + proton + Nicotinamide adenine dinucleotide phosphate - reduced <-> 4-methyl-3-hydroxy-pentanoyl-ACP + Nicotinamide adenine dinucleotide phosphate in the cytosol. 4-methyl-3-oxo-pentanoyl-ACPNADP+ oxidoreductase (EC 1.1.1.100), encoded by DH49_RS12870.
- 3-methylbutanoyl-ACP,isovaleryl-ACP + proton + Malonyl-[acyl-carrier protein] -> 5-methyl-3-oxo-hexanoyl-ACP + acyl carrier protein + Carbon dioxide in the cytosol. 3-methylbutanoyl-ACPmalonyl-[acyl-carrier-protein] C-acyltransferase (decarboxylating) (EC 2.3.1.41), encoded by DH49_RS11680 and DH49_RS11675.
- 5-methyl-3-oxo-hexanoyl-ACP + proton + Nicotinamide adenine dinucleotide phosphate - reduced <-> 5-methyl-3-hydroxy-hexanoyl-ACP + Nicotinamide adenine dinucleotide phosphate in the cytosol. 5-methyl-3-oxo-hexanoyl-ACPNADP+ oxidoreductase (EC 1.1.1.100), encoded by DH49_RS12870.
- 5-methyl-3-hydroxy-hexanoyl-ACP -> 5-methyl-trans-hex-2-enoyl-ACP + Water in the cytosol. 5-methyl-3-hydroxy-hexanoyl-ACP hydro-lyase (EC 4.2.1.59), no gene assigned.
- 5-methyl-trans-hex-2-enoyl-ACP + proton + Nicotinamide adenine dinucleotide - reduced -> 5-methyl-hexanoyl-ACP + Nicotinamide adenine dinucleotide in the cytosol. 5-methyl-trans-hex-2-enoyl-ACPNAD+ oxidoreductase (A-specific) (EC 1.3.1.9), encoded by DH49_RS11810.
- 5-methyl-hexanoyl-ACP + proton + Malonyl-[acyl-carrier protein] -> 7-methyl-3-oxo-octanoyl-ACP + acyl carrier protein + Carbon dioxide in the cytosol. 5-methyl-hexanoyl-ACPmalonyl-[acyl-carrier-protein] C-acyltransferase (decarboxylating) (EC 2.3.1.41), encoded by DH49_RS11675 and DH49_RS11680.
- 7-methyl-3-oxo-octanoyl-ACP + proton + Nicotinamide adenine dinucleotide phosphate - reduced <-> 7-methyl-3-hydroxy-octanoyl-ACP + Nicotinamide adenine dinucleotide phosphate in the cytosol. 7-methyl-3-oxo-octanoyl-ACPNADP+ oxidoreductase (EC 1.1.1.100), encoded by DH49_RS12870.
- 7-methyl-3-hydroxy-octanoyl-ACP -> 7-methyl-trans-oct-2-enoyl-ACP + Water in the cytosol. 7-methyl-3-hydroxy-octanoyl-ACP hydro-lyase (EC 4.2.1.59), no gene assigned.
- 7-methyl-trans-oct-2-enoyl-ACP + proton + Nicotinamide adenine dinucleotide - reduced -> 7-methyl-octanoyl-ACP + Nicotinamide adenine dinucleotide in the cytosol. 7-methyl-trans-oct-2-enoyl-ACPNAD+ oxidoreductase (A-specific) (EC 1.3.1.9), encoded by DH49_RS11810.
- 7-methyl-octanoyl-ACP + proton + Malonyl-[acyl-carrier protein] -> 9-methyl-3-oxo-decanoyl-ACP + acyl carrier protein + Carbon dioxide in the cytosol. 7-methyl-octanoyl-ACPmalonyl-[acyl-carrier-protein] C-acyltransferase (decarboxylating) (EC 2.3.1.41), encoded by DH49_RS11675 and DH49_RS11680.
- 9-methyl-3-oxo-decanoyl-ACP + proton + Nicotinamide adenine dinucleotide phosphate - reduced <-> 9-methyl-3-hydroxy-decanoyl-ACP + Nicotinamide adenine dinucleotide phosphate in the cytosol. 9-methyl-3-oxo-decanoyl-ACPNADP+ oxidoreductase (EC 1.1.1.100), encoded by DH49_RS12870.
- 9-methyl-3-hydroxy-decanoyl-ACP -> 9-methyl-trans-dec-2-enoyl-ACP + Water in the cytosol. 9-methyl-3-hydroxy-decanoyl-ACP hydro-lyase (EC 4.2.1.59), no gene assigned.
- 9-methyl-trans-dec-2-enoyl-ACP + proton + Nicotinamide adenine dinucleotide - reduced -> 9-methyl-decanoyl-ACP + Nicotinamide adenine dinucleotide in the cytosol. 9-methyl-trans-dec-2-enoyl-ACPNAD+ oxidoreductase (A-specific) (EC 1.3.1.9), encoded by DH49_RS11810.
- 9-methyl-decanoyl-ACP + proton + Malonyl-[acyl-carrier protein] -> 11-methyl-3-oxo-dodecanoyl-ACP + acyl carrier protein + Carbon dioxide in the cytosol. 9-methyl-decanoyl-ACPmalonyl-[acyl-carrier-protein] C-acyltransferase (decarboxylating) (EC 2.3.1.41), encoded by DH49_RS11680 and DH49_RS11675.
- 11-methyl-3-oxo-dodecanoyl-ACP + proton + Nicotinamide adenine dinucleotide phosphate - reduced <-> 11-methyl-3-hydroxy-dodecanoyl-ACP + Nicotinamide adenine dinucleotide phosphate in the cytosol. 11-methyl-3-oxo-dodecanoyl-ACPNADP+ oxidoreductase (EC 1.1.1.100), encoded by DH49_RS12870.
- 11-methyl-3-hydroxy-dodecanoyl-ACP -> 11-methyl-trans-dodec-2-enoyl-ACP + Water in the cytosol. 11-methyl-3-hydroxy-dodecanoyl-ACP hydro-lyase (EC 4.2.1.59), no gene assigned.
- 11-methyl-trans-dodec-2-enoyl-ACP + proton + Nicotinamide adenine dinucleotide - reduced -> 11-methyl-dodecanoyl-ACP + Nicotinamide adenine dinucleotide in the cytosol. 11-methyl-trans-dodec-2-enoyl-ACPNAD+ oxidoreductase (A-specific) (EC 1.3.1.9), encoded by DH49_RS11810.
- 11-methyl-dodecanoyl-ACP + proton + Malonyl-[acyl-carrier protein] -> 13-methyl-3-oxo-tetra-decanoyl-ACP + acyl carrier protein + Carbon dioxide in the cytosol. 11-methyl-dodecanoyl-ACPmalonyl-[acyl-carrier-protein] C-acyltransferase (decarboxylating) (EC 2.3.1.41), encoded by DH49_RS11680 and DH49_RS11675.
- 13-methyl-3-oxo-tetra-decanoyl-ACP + proton + Nicotinamide adenine dinucleotide phosphate - reduced <-> 13-methyl-3-hydroxy-tetra-decanoyl-ACP + Nicotinamide adenine dinucleotide phosphate in the cytosol. 13-methyl-3-oxo-tetra-decanoyl-ACPNADP+ oxidoreductase (EC 1.1.1.100), encoded by DH49_RS12870.
- 13-methyl-3-hydroxy-tetra-decanoyl-ACP -> 13-methyl-trans-tetra-dec-2-enoyl-ACP + Water in the cytosol. 13-methyl-3-hydroxy-tetra-decanoyl-ACP hydro-lyase (EC 4.2.1.59), no gene assigned.
- 13-methyl-trans-tetra-dec-2-enoyl-ACP + proton + Nicotinamide adenine dinucleotide - reduced -> 13-methyl-tetra-decanoyl-ACP + Nicotinamide adenine dinucleotide in the cytosol. 13-methyl-trans-tetra-dec-2-enoyl-ACPNAD+ oxidoreductase (A-specific) (EC 1.3.1.9), encoded by DH49_RS11810.
- 13-methyl-tetra-decanoyl-ACP + proton + Malonyl-[acyl-carrier protein] -> 15-methyl-3-oxo-hexa-decanoyl-ACP + acyl carrier protein + Carbon dioxide in the cytosol. 13-methyl-tetra-decanoyl-ACPmalonyl-[acyl-carrier-protein] C-acyltransferase (decarboxylating) (EC 2.3.1.41), encoded by DH49_RS11680 and DH49_RS11675.
- 15-methyl-3-oxo-hexa-decanoyl-ACP + proton + Nicotinamide adenine dinucleotide phosphate - reduced <-> 15-methyl-3-hydroxy-hexa-decanoyl-ACP + Nicotinamide adenine dinucleotide phosphate in the cytosol. 15-methyl-3-oxo-hexa-decanoyl-ACPNADP+ oxidoreductase (EC 1.1.1.100), encoded by DH49_RS12870.
- 15-methyl-3-hydroxy-hexa-decanoyl-ACP -> 15-methyl-trans-hexa-dec-2-enoyl-ACP + Water in the cytosol. 15-methyl-3-hydroxy-hexa-decanoyl-ACP hydro-lyase (EC 4.2.1.59), no gene assigned.
- 15-methyl-trans-hexa-dec-2-enoyl-ACP + proton + Nicotinamide adenine dinucleotide - reduced -> 15-methyl-hexa-decanoyl-ACP + Nicotinamide adenine dinucleotide in the cytosol. 15-methyl-trans-hexa-dec-2-enoyl-ACPNAD+ oxidoreductase (A-specific) (EC 1.3.1.9), encoded by DH49_RS11810.
- 2-methylbutanoyl-ACP,2-methylbutyryl-ACP + proton + Malonyl-[acyl-carrier protein] -> 4-methyl-3-oxo-hexanoyl-ACP + acyl carrier protein + Carbon dioxide in the cytosol. 4-methyl-3-oxo-hexanoyl-ACPmalonyl-[acyl-carrier-protein] C-acyltransferase (decarboxylating) (EC 2.3.1.41), encoded by DH49_RS11675 and DH49_RS11680.
- 4-methyl-3-oxo-hexanoyl-ACP + proton + Nicotinamide adenine dinucleotide phosphate - reduced <-> 4-methyl-3-hydroxy-hexanoyl-ACP + Nicotinamide adenine dinucleotide phosphate in the cytosol. 4-methyl-3-oxo-hexanoyl-ACPNADP+ oxidoreductase (EC 1.1.1.100), encoded by DH49_RS12870.
- 4-methyl-3-hydroxy-hexanoyl-ACP -> 4-methyl-trans-hex-2-enoyl-ACP + Water in the cytosol. 4-methyl-3-hydroxy-hexanoyl-ACP hydro-lyase (EC 4.2.1.59), no gene assigned.
- 4-methyl-trans-hex-2-enoyl-ACP + proton + Nicotinamide adenine dinucleotide - reduced -> 4-methyl-hexanoyl-ACP + Nicotinamide adenine dinucleotide in the cytosol. 4-methyl-trans-hex-2-enoyl-ACPNAD+ oxidoreductase (A-specific) (EC 1.3.1.9), encoded by DH49_RS11810.
- 4-methyl-hexanoyl-ACP + proton + Malonyl-[acyl-carrier protein] -> 6-methyl-3-oxo-octanoyl-ACP + acyl carrier protein + Carbon dioxide in the cytosol. 4-methyl-hexanoyl-ACPmalonyl-[acyl-carrier-protein] C-acyltransferase (decarboxylating) (EC 2.3.1.41), encoded by DH49_RS11675 and DH49_RS11680.
- 6-methyl-3-oxo-octanoyl-ACP + proton + Nicotinamide adenine dinucleotide phosphate - reduced <-> 6-methyl-3-hydroxy-octanoyl-ACP + Nicotinamide adenine dinucleotide phosphate in the cytosol. 6-methyl-3-oxo-octanoyl-ACPNADP+ oxidoreductase (EC 1.1.1.100), encoded by DH49_RS12870.
- 6-methyl-3-hydroxy-octanoyl-ACP -> 6-methyl-trans-oct-2-enoyl-ACP + Water in the cytosol. 6-methyl-3-hydroxy-octanoyl-ACP hydro-lyase (EC 4.2.1.59), no gene assigned.
- 6-methyl-trans-oct-2-enoyl-ACP + proton + Nicotinamide adenine dinucleotide - reduced -> 6-methyl-octanoyl-ACP + Nicotinamide adenine dinucleotide in the cytosol. 6-methyl-trans-oct-2-enoyl-ACPNAD+ oxidoreductase (A-specific) (EC 1.3.1.9), encoded by DH49_RS11810.
- 6-methyl-octanoyl-ACP + proton + Malonyl-[acyl-carrier protein] -> 8-methyl-3-oxo-decanoyl-ACP + acyl carrier protein + Carbon dioxide in the cytosol. 6-methyl-octanoyl-ACPmalonyl-[acyl-carrier-protein] C-acyltransferase (decarboxylating) (EC 2.3.1.41), encoded by DH49_RS11680 and DH49_RS11675.
- 8-methyl-3-oxo-decanoyl-ACP + proton + Nicotinamide adenine dinucleotide phosphate - reduced <-> 8-methyl-3-hydroxy-decanoyl-ACP + Nicotinamide adenine dinucleotide phosphate in the cytosol. 8-methyl-3-oxo-decanoyl-ACPNADP+ oxidoreductase (EC 1.1.1.100), encoded by DH49_RS12870.
- 8-methyl-3-hydroxy-decanoyl-ACP -> 8-methyl-trans-dec-2-enoyl-ACP + Water in the cytosol. 8-methyl-3-hydroxy-decanoyl-ACP hydro-lyase (EC 4.2.1.59), no gene assigned.
- 8-methyl-trans-dec-2-enoyl-ACP + proton + Nicotinamide adenine dinucleotide - reduced -> 8-methyl-decanoyl-ACP + Nicotinamide adenine dinucleotide in the cytosol. 8-methyl-trans-dec-2-enoyl-ACPNAD+ oxidoreductase (A-specific) (EC 1.3.1.9), encoded by DH49_RS11810.
- 8-methyl-decanoyl-ACP + proton + Malonyl-[acyl-carrier protein] -> 10-methyl-3-oxo-dodecanoyl-ACP + acyl carrier protein + Carbon dioxide in the cytosol. 8-methyl-decanoyl-ACPmalonyl-[acyl-carrier-protein] C-acyltransferase (decarboxylating) (EC 2.3.1.41), encoded by DH49_RS11675 and DH49_RS11680.
- 10-methyl-3-oxo-dodecanoyl-ACP + proton + Nicotinamide adenine dinucleotide phosphate - reduced <-> 10-methyl-3-hydroxy-dodecanoyl-ACP + Nicotinamide adenine dinucleotide phosphate in the cytosol. 10-methyl-3-oxo-dodecanoyl-ACPNADP+ oxidoreductase (EC 1.1.1.100), encoded by DH49_RS12870.
- 10-methyl-3-hydroxy-dodecanoyl-ACP -> 10-methyl-trans-dodec-2-enoyl-ACP + Water in the cytosol. 10-methyl-3-hydroxy-dodecanoyl-ACP hydro-lyase (EC 4.2.1.59), no gene assigned.
- 10-methyl-trans-dodec-2-enoyl-ACP + proton + Nicotinamide adenine dinucleotide - reduced -> 10-methyl-dodecanoyl-ACP + Nicotinamide adenine dinucleotide in the cytosol. 10-methyl-trans-dodec-2-enoyl-ACPNAD+ oxidoreductase (A-specific) (EC 1.3.1.9), encoded by DH49_RS11810.
- 10-methyl-dodecanoyl-ACP + proton + Malonyl-[acyl-carrier protein] -> 12-methyl-3-oxo-tetra-decanoyl-ACP + acyl carrier protein + Carbon dioxide in the cytosol. 10-methyl-dodecanoyl-ACPmalonyl-[acyl-carrier-protein] C-acyltransferase (decarboxylating) (EC 2.3.1.41), encoded by DH49_RS11675 and DH49_RS11680.
- 12-methyl-3-oxo-tetra-decanoyl-ACP + proton + Nicotinamide adenine dinucleotide phosphate - reduced <-> 12-methyl-3-hydroxy-tetra-decanoyl-ACP + Nicotinamide adenine dinucleotide phosphate in the cytosol. 12-methyl-3-oxo-tetra-decanoyl-ACPNADP+ oxidoreductase (EC 1.1.1.100), encoded by DH49_RS12870.
- 12-methyl-3-hydroxy-tetra-decanoyl-ACP -> 12-methyl-trans-tetra-dec-2-enoyl-ACP + Water in the cytosol. 12-methyl-3-hydroxy-tetra-decanoyl-ACP hydro-lyase (EC 4.2.1.59), no gene assigned.
- 12-methyl-trans-tetra-dec-2-enoyl-ACP + proton + Nicotinamide adenine dinucleotide - reduced -> 12-methyl-tetra-decanoyl-ACP + Nicotinamide adenine dinucleotide in the cytosol. 12-methyl-trans-tetra-dec-2-enoyl-ACPNAD+ oxidoreductase (A-specific) (EC 1.3.1.9), encoded by DH49_RS11810.
- 12-methyl-tetra-decanoyl-ACP + proton + Malonyl-[acyl-carrier protein] -> 14-methyl-3-oxo-hexa-decanoyl-ACP + acyl carrier protein + Carbon dioxide in the cytosol. 12-methyl-tetra-decanoyl-ACPmalonyl-[acyl-carrier-protein] C-acyltransferase (decarboxylating) (EC 2.3.1.41), encoded by DH49_RS11675 and DH49_RS11680.
- 14-methyl-3-oxo-hexa-decanoyl-ACP + proton + Nicotinamide adenine dinucleotide phosphate - reduced <-> 14-methyl-3-hydroxy-hexa-decanoyl-ACP + Nicotinamide adenine dinucleotide phosphate in the cytosol. 14-methyl-3-oxo-hexa-decanoyl-ACPNADP+ oxidoreductase (EC 1.1.1.100), encoded by DH49_RS12870.
- 14-methyl-3-hydroxy-hexa-decanoyl-ACP -> 14-methyl-trans-hexa-dec-2-enoyl-ACP + Water in the cytosol. 14-methyl-3-hydroxy-hexa-decanoyl-ACP hydro-lyase (EC 4.2.1.59), no gene assigned.
- 14-methyl-trans-hexa-dec-2-enoyl-ACP + proton + Nicotinamide adenine dinucleotide - reduced -> 14-methyl-hexa-decanoyl-ACP + Nicotinamide adenine dinucleotide in the cytosol. 14-methyl-trans-hexa-dec-2-enoyl-ACPNAD+ oxidoreductase (A-specific) (EC 1.3.1.9), encoded by DH49_RS11810.
- proton + Nicotinamide adenine dinucleotide - reduced + trans-Oct-2-enoyl-CoA -> Nicotinamide adenine dinucleotide + Octanoyl-CoA (n-C8:0CoA) in the cytosol. acyl-CoA dehydrogenase (octanoyl-CoA), reversed (EC 1.3.8.7, 1.3.8.8), encoded by DH49_RS05080 or DH49_RS07850.
- trans-Dec-2-enoyl-CoA + proton + Nicotinamide adenine dinucleotide - reduced -> Decanoyl-CoA (n-C10:0CoA) + Nicotinamide adenine dinucleotide in the cytosol. acyl-CoA dehydrogenase (decanoyl-CoA), reversed (EC 1.3.8.7, 1.3.8.8), encoded by DH49_RS07850 or DH49_RS05080.
- trans-Dodec-2-enoyl-CoA + proton + Nicotinamide adenine dinucleotide - reduced -> Dodecanoyl-CoA (n-C12:0CoA) + Nicotinamide adenine dinucleotide in the cytosol. acyl-CoA dehydrogenase (dodecanoyl-CoA), reversed (EC 1.3.8.7, 1.3.8.8), encoded by DH49_RS05080 or DH49_RS07850.
- proton + Nicotinamide adenine dinucleotide - reduced + trans-Tetradec-2-enoyl-CoA -> Nicotinamide adenine dinucleotide + Tetradecanoyl-CoA (n-C14:0CoA) in the cytosol. acyl-CoA dehydrogenase (tetradecanoyl-CoA), reversed (EC 1.3.8.7, 1.3.8.8), encoded by DH49_RS07850 or DH49_RS05080.
- proton + trans-Hexadec-2-enoyl-CoA + Nicotinamide adenine dinucleotide - reduced -> Nicotinamide adenine dinucleotide + Palmitoyl-CoA (n-C16:0CoA) in the cytosol. acyl-CoA dehydrogenase (hexadecanoyl-CoA), irreversible (EC 1.3.8.7, 1.3.8.8), encoded by DH49_RS05080 or DH49_RS07850.
- 10-methyl-trans-undec-2-enoyl-ACP + proton + Nicotinamide adenine dinucleotide - reduced -> 10-methyl-undecanoyl-ACP + Nicotinamide adenine dinucleotide in the cytosol. 10-methyl-trans-undec-2-enoyl-ACPNAD+ oxidoreductase (A-specific) (EC 1.3.1.9), encoded by DH49_RS11810.
- 10-methyl-undecanoyl-ACP + proton + Malonyl-[acyl-carrier protein] -> 12-methyl-3-oxo-tridecanoyl-ACP + acyl carrier protein + Carbon dioxide in the cytosol. 10-methyl-undecanoyl-ACPmalonyl-[acyl-carrier-protein] C-acyltransferase (decarboxylating) (EC 2.3.1.41), encoded by DH49_RS11675 and DH49_RS11680.
- 12-methyl-3-oxo-tridecanoyl-ACP + proton + Nicotinamide adenine dinucleotide phosphate - reduced <-> 12-methyl-3-hydroxy-tridecanoyl-ACP + Nicotinamide adenine dinucleotide phosphate in the cytosol. 12-methyl-3-oxo-tridecanoyl-ACPNADP+ oxidoreductase (EC 1.1.1.100), encoded by DH49_RS12870.
- 12-methyl-trans-tridec-2-enoyl-ACP + proton + Nicotinamide adenine dinucleotide - reduced -> 12-methyl-tridecanoyl-ACP + Nicotinamide adenine dinucleotide in the cytosol. 12-methyl-trans-tridec-2-enoyl-ACPNAD+ oxidoreductase (A-specific) (EC 1.3.1.9), encoded by DH49_RS11810.
- 12-methyl-tridecanoyl-ACP + proton + Malonyl-[acyl-carrier protein] -> 14-methyl-3-oxo-pentadecanoyl-ACP + acyl carrier protein + Carbon dioxide in the cytosol. 12-methyl-tridecanoyl-ACPmalonyl-[acyl-carrier-protein] C-acyltransferase (decarboxylating) (EC 2.3.1.41), encoded by DH49_RS11675 and DH49_RS11680.
- 14-methyl-3-oxo-pentadecanoyl-ACP + proton + Nicotinamide adenine dinucleotide phosphate - reduced <-> 14-methyl-3-hydroxy-pentadecanoyl-ACP + Nicotinamide adenine dinucleotide phosphate in the cytosol. 14-methyl-3-oxo-pentadecanoyl-ACPNADP+ oxidoreductase (EC 1.1.1.100), encoded by DH49_RS12870.
- 14-methyl-trans-pentadec-2-enoyl-ACP + proton + Nicotinamide adenine dinucleotide - reduced -> 14-methyl-pentadecanoyl-ACP + Nicotinamide adenine dinucleotide in the cytosol. 14-methyl-trans-pentadec-2-enoyl-ACPNAD+ oxidoreductase (A-specific) (EC 1.3.1.9), encoded by DH49_RS11810.
- 4-methyl-trans-pent-2-enoyl-ACP + proton + Nicotinamide adenine dinucleotide - reduced -> 4-methyl-pentanoyl-ACP + Nicotinamide adenine dinucleotide in the cytosol. 4-methyl-trans-pent-2-enoyl-ACPNAD+ oxidoreductase (A-specific) (EC 1.3.1.9), encoded by DH49_RS11810.
- 4-methyl-pentanoyl-ACP + proton + Malonyl-[acyl-carrier protein] -> 6-methyl-3-oxo-heptanoyl-ACP + acyl carrier protein + Carbon dioxide in the cytosol. 4-methyl-pentanoyl-ACPmalonyl-[acyl-carrier-protein] C-acyltransferase (decarboxylating) (EC 2.3.1.41), encoded by DH49_RS11675 and DH49_RS11680.
- 6-methyl-3-oxo-heptanoyl-ACP + proton + Nicotinamide adenine dinucleotide phosphate - reduced <-> 6-methyl-3-hydroxy-heptanoyl-ACP + Nicotinamide adenine dinucleotide phosphate in the cytosol. 6-methyl-3-oxo-heptanoyl-ACPNADP+ oxidoreductase (EC 1.1.1.100), encoded by DH49_RS12870.
- 6-methyl-trans-hept-2-enoyl-ACP + proton + Nicotinamide adenine dinucleotide - reduced -> 6-methyl-heptanoyl-ACP + Nicotinamide adenine dinucleotide in the cytosol. 6-methyl-trans-hept-2-enoyl-ACPNAD+ oxidoreductase (A-specific) (EC 1.3.1.9), encoded by DH49_RS11810.
- 6-methyl-heptanoyl-ACP + proton + Malonyl-[acyl-carrier protein] -> 8-methyl-3-oxo-nonanoyl-ACP + acyl carrier protein + Carbon dioxide in the cytosol. 6-methyl-heptanoyl-ACPmalonyl-[acyl-carrier-protein] C-acyltransferase (decarboxylating) (EC 2.3.1.41), encoded by DH49_RS11675 and DH49_RS11680.
- 8-methyl-3-oxo-nonanoyl-ACP + proton + Nicotinamide adenine dinucleotide phosphate - reduced <-> 8-methyl-3-hydroxy-nonanoyl-ACP + Nicotinamide adenine dinucleotide phosphate in the cytosol. 8-methyl-3-oxo-nonanoyl-ACPNADP+ oxidoreductase (EC 1.1.1.100), encoded by DH49_RS12870.
- 8-methyl-trans-non-2-enoyl-ACP + proton + Nicotinamide adenine dinucleotide - reduced -> 8-methyl-nonanoyl-ACP + Nicotinamide adenine dinucleotide in the cytosol. 8-methyl-trans-non-2-enoyl-ACPNAD+ oxidoreductase (A-specific) (EC 1.3.1.9), encoded by DH49_RS11810.
- 8-methyl-nonanoyl-ACP + proton + Malonyl-[acyl-carrier protein] -> 10-methyl-3-oxo-undecanoyl-ACP + acyl carrier protein + Carbon dioxide in the cytosol. 8-methyl-nonanoyl-ACPmalonyl-[acyl-carrier-protein] C-acyltransferase (decarboxylating) (EC 2.3.1.41), encoded by DH49_RS11675 and DH49_RS11680.
- 10-methyl-3-oxo-undecanoyl-ACP + proton + Nicotinamide adenine dinucleotide phosphate - reduced <-> 10-methyl-3-hydroxy-undecanoyl-ACP + Nicotinamide adenine dinucleotide phosphate in the cytosol. 10-methyl-3-oxo-undecanoyl-ACPNADP+ oxidoreductase (EC 1.1.1.100), encoded by DH49_RS12870.
- 2-methylcrotonoyl-CoA(4-) + Water <-> (2S,3S)-3-hydroxy-2-methylbutanoyl-CoA(4-) in the cytosol. 2-Methylprop-2-enoyl-CoA (2-Methylbut-2-enoyl-CoA) (EC 4.2.1.17), encoded by DH49_RS08110.
- (2S,3S)-3-hydroxy-2-methylbutanoyl-CoA(4-) + Nicotinamide adenine dinucleotide <-> 2-methylacetoacetyl-CoA(4-) + proton + Nicotinamide adenine dinucleotide - reduced in the cytosol. 3-hydroxyacyl-CoA dehydrogenase (2-Methylacetoacetyl-CoA) (EC 1.1.1.35), encoded by (DH49_RS08110 or DH49_RS05385) and DH49_RS08110.
- ATP + Coenzyme A + tetradecanoate (n-C14:0) -> AMP + Diphosphate + Tetradecanoyl-CoA (n-C14:0CoA) in the cytosol. Fatty-Acid- Coenzyme A Ligase (Tetradecanoate) (EC 6.2.1.3), encoded by DH49_RS07865 or DH49_RS08120 or DH49_RS09845.
- ATP + Coenzyme A + Hexadecanoate (n-C16:0) -> AMP + Palmitoyl-CoA (n-C16:0CoA) + Diphosphate in the cytosol. C160 Fatty Acid Activation (EC 6.2.1.3), encoded by DH49_RS09845 or DH49_RS07865 or DH49_RS08120.
- ATP + Coenzyme A + Hexadecenoate (n-C16:1) <-> AMP + Hexadecenoyl-CoA (n-C16:1CoA) + Diphosphate in the cytosol. Fatty-Acid- Coenzyme A Ligase (Hexadecenoate), encoded by DH49_RS09845 or DH49_RS07865 or DH49_RS08120.
- ATP + Coenzyme A + octadecanoate (n-C18:0) -> AMP + Diphosphate + Stearoyl-CoA (n-C18:0CoA) in the cytosol. C180 Fatty Acid Activation (EC 6.2.1.3), encoded by DH49_RS09845 or DH49_RS07865 or DH49_RS08120.
- ATP + Coenzyme A + octadecenoate (n-C18:1) -> AMP + Octadecenoyl-CoA (n-C18:1CoA) + Diphosphate in the cytosol. C181 Fatty Acid Activation (EC 6.2.1.3), encoded by DH49_RS08120 or DH49_RS07865 or DH49_RS09845.
- ATP + Coenzyme A + Fatty acid (Anteiso-C15:0) <-> fa4coa,Anteiso-C15:0 CoA Anteisopentadecanoyl-CoA + AMP + Diphosphate in the cytosol. fatty-acid--CoA ligase (ANTEISO15) (EC 6.2.1.3), encoded by DH49_RS09845 or DH49_RS07865 or DH49_RS08120.
- ATP + Coenzyme A + Fatty acid (Anteiso-C17:0) <-> fa12coa,Anteiso-C17:0 CoA Anteisoheptadecanoyl-CoA + AMP + Diphosphate in the cytosol. fatty-acid--CoA ligase (ANTEISO17) (EC 6.2.1.3), encoded by DH49_RS09845 or DH49_RS07865 or DH49_RS08120.
- ATP + Coenzyme A + Fatty acid (Iso-C14:0) <-> AMP + fa1coa,Iso-C14:0 CoA Isotetradecanoyl-CoA + Diphosphate in the cytosol. fatty-acid--CoA ligase (ISO14) (EC 6.2.1.3), encoded by DH49_RS07865 or DH49_RS08120 or DH49_RS09845.
- ATP + Coenzyme A + Fatty acid (Iso-C15:0) <-> AMP + fa3coa,Iso-C15:0 CoA Isopentadecanoyl-CoA + Diphosphate in the cytosol. fatty-acid--CoA ligase (ISO15) (EC 6.2.1.3), encoded by DH49_RS07865 or DH49_RS08120 or DH49_RS09845.
- ATP + Coenzyme A + Fatty acid (iso-C16:0) <-> AMP + fa6coa,Iso-C16:0 CoA Isohexadecanoyl-CoA + Diphosphate in the cytosol. fatty-acid--CoA ligase (ISO16) (EC 6.2.1.3), encoded by DH49_RS09845 or DH49_RS08120 or DH49_RS07865.
- ATP + Coenzyme A + Fatty acid (Iso-C17:0) <-> AMP + fa11coa, Iso-C17:0 CoA Isoheptadecanoyl-CoA + Diphosphate in the cytosol. fatty-acid--CoA ligase (ISO17) (EC 6.2.1.3), encoded by DH49_RS09845 or DH49_RS07865 or DH49_RS08120.
- Acetoacetyl-CoA + proton + Nicotinamide adenine dinucleotide - reduced <-> (S)-3-hydroxybutanoyl-CoA(4-) + Nicotinamide adenine dinucleotide in the cytosol. 3-hydroxyacyl-CoA dehydrogenase (acetoacetyl-CoA) (EC 1.1.1.35), encoded by DH49_RS08110 and (DH49_RS08110 or DH49_RS05385).
- 3-Oxohexanoyl-CoA + proton + Nicotinamide adenine dinucleotide - reduced <-> (S)-3-Hydroxyhexanoyl-CoA + Nicotinamide adenine dinucleotide in the cytosol. 3-hydroxyacyl-CoA dehydrogenase (3-oxohexanoyl-CoA) (EC 1.1.1.35), encoded by (DH49_RS05385 or DH49_RS08110) and DH49_RS08110.
- 3-Oxooctanoyl-CoA + proton + Nicotinamide adenine dinucleotide - reduced <-> (S)-3-Hydroxyoctanoyl-CoA + Nicotinamide adenine dinucleotide in the cytosol. 3-hydroxyacyl-CoA dehydrogenase (3-oxooctanoyl-CoA) (EC 1.1.1.35), encoded by (DH49_RS08110 or DH49_RS05385) and DH49_RS08110.
- 3-Oxodecanoyl-CoA + proton + Nicotinamide adenine dinucleotide - reduced <-> (S)-3-Hydroxydecanoyl-CoA + Nicotinamide adenine dinucleotide in the cytosol. 3-hydroxyacyl-CoA dehydrogenase (3-oxodecanoyl-CoA) (EC 1.1.1.35), encoded by (DH49_RS05385 or DH49_RS08110) and DH49_RS08110.
- 3-Oxododecanoyl-CoA + proton + Nicotinamide adenine dinucleotide - reduced <-> (S)-3-Hydroxydodecanoyl-CoA + Nicotinamide adenine dinucleotide in the cytosol. 3-hydroxyacyl-CoA dehydrogenase (3-oxododecanoyl-CoA) (EC 1.1.1.35), encoded by DH49_RS08110 and (DH49_RS08110 or DH49_RS05385).
- 3-Oxotetradecanoyl-CoA + proton + Nicotinamide adenine dinucleotide - reduced <-> (S)-3-Hydroxytetradecanoyl-CoA + Nicotinamide adenine dinucleotide in the cytosol. 3-hydroxyacyl-CoA dehydrogenase (3-oxotetradecanoyl-CoA) (EC 1.1.1.35), encoded by (DH49_RS08110 or DH49_RS05385) and DH49_RS08110.
- 3-oxopalmitoyl-CoA(4-) + proton + Nicotinamide adenine dinucleotide - reduced <-> (S)-3-Hydroxyhexadecanoyl-CoA + Nicotinamide adenine dinucleotide in the cytosol. 3-hydroxyacyl-CoA dehydrogenase (3-oxohexadecanoyl-CoA) (EC 1.1.1.35), encoded by DH49_RS08110 and (DH49_RS05385 or DH49_RS08110).
- (3S)-3-Hydroxyadipyl-CoA + Nicotinamide adenine dinucleotide -> proton + Nicotinamide adenine dinucleotide - reduced + 3-Oxoadipyl-CoA in the cytosol. 3-hydroxyadipyl-CoA dehydrogenase (NADH) (EC 1.1.1.35), encoded by (DH49_RS05385 or DH49_RS08110) and DH49_RS08110.
- Acetyl-ACP + proton + Malonyl-[acyl-carrier protein] -> acyl carrier protein + Acetoacetyl-ACP + Carbon dioxide in the cytosol. beta-ketoacyl-ACP synthase (EC 2.3.1.41), encoded by DH49_RS11680 and DH49_RS11675.
- Acetoacetyl-ACP + proton + Nicotinamide adenine dinucleotide phosphate - reduced <-> (3R)-3-Hydroxyacyl-[acyl-carrier protein] + Nicotinamide adenine dinucleotide phosphate in the cytosol. 3-oxoacyl-[acyl-carrier-protein] reductase (n-C4:0) (EC 1.1.1.100), encoded by DH49_RS12870.
- (3R)-3-Hydroxyacyl-[acyl-carrier protein] -> But-2-enoyl-[acyl-carrier protein] + Water in the cytosol. 3-hydroxyacyl-[acyl-carrier-protein] dehydratase (n-C4:0) (EC 4.2.1.59), no gene assigned.
- But-2-enoyl-[acyl-carrier protein] + proton + Nicotinamide adenine dinucleotide - reduced -> Butyryl-ACP (n-C4:0ACP) + Nicotinamide adenine dinucleotide in the cytosol. enoyl-[acyl-carrier-protein] reductase (NADH) (n-C4:0) (EC 1.3.1.9), encoded by DH49_RS11810.
- Butyryl-ACP (n-C4:0ACP) + proton + Malonyl-[acyl-carrier protein] -> 3-Oxohexanoyl-[acyl-carrier protein] + acyl carrier protein + Carbon dioxide in the cytosol. 3-oxoacyl-[acyl-carrier-protein] synthase (n-C6:0) (EC 2.3.1.41), encoded by DH49_RS11680 and DH49_RS11675.
- 3-Oxohexanoyl-[acyl-carrier protein] + proton + Nicotinamide adenine dinucleotide phosphate - reduced <-> (R)-3-Hydroxyhexanoyl-[acyl-carrier protein] + Nicotinamide adenine dinucleotide phosphate in the cytosol. 3-oxoacyl-[acyl-carrier-protein] reductase (n-C6:0) (EC 1.1.1.100), encoded by DH49_RS12870.
- (R)-3-Hydroxyhexanoyl-[acyl-carrier protein] -> Water + trans-Hex-2-enoyl-[acyl-carrier protein] in the cytosol. 3-hydroxyacyl-[acyl-carrier-protein] dehydratase (n-C6:0) (EC 4.2.1.59), no gene assigned.
- proton + Nicotinamide adenine dinucleotide - reduced + trans-Hex-2-enoyl-[acyl-carrier protein] -> Hexanoyl-ACP (n-C6:0ACP) + Nicotinamide adenine dinucleotide in the cytosol. enoyl-[acyl-carrier-protein] reductase (NADH) (n-C6:0) (EC 1.3.1.9), encoded by DH49_RS11810.
- proton + Hexanoyl-ACP (n-C6:0ACP) + Malonyl-[acyl-carrier protein] -> 3-Oxooctanoyl-[acyl-carrier protein] + acyl carrier protein + Carbon dioxide in the cytosol. 3-oxoacyl-[acyl-carrier-protein] synthase (n-C8:0) (EC 2.3.1.41), encoded by DH49_RS11680 and DH49_RS11675.
- 3-Oxooctanoyl-[acyl-carrier protein] + proton + Nicotinamide adenine dinucleotide phosphate - reduced <-> (R)-3-Hydroxyoctanoyl-[acyl-carrier protein] + Nicotinamide adenine dinucleotide phosphate in the cytosol. 3-oxoacyl-[acyl-carrier-protein] reductase (n-C8:0) (EC 1.1.1.100), encoded by DH49_RS12870.
- (R)-3-Hydroxyoctanoyl-[acyl-carrier protein] -> Water + trans-Oct-2-enoyl-[acyl-carrier protein] in the cytosol. 3-hydroxyacyl-[acyl-carrier-protein] dehydratase (n-C8:0) (EC 4.2.1.59), no gene assigned.
- proton + Nicotinamide adenine dinucleotide - reduced + trans-Oct-2-enoyl-[acyl-carrier protein] -> Nicotinamide adenine dinucleotide + Octanoyl-ACP (n-C8:0ACP) in the cytosol. enoyl-[acyl-carrier-protein] reductase (NADH) (n-C8:0) (EC 1.3.1.9), encoded by DH49_RS11810.
- proton + Malonyl-[acyl-carrier protein] + Octanoyl-ACP (n-C8:0ACP) -> 3-Oxodecanoyl-[acyl-carrier protein] + acyl carrier protein + Carbon dioxide in the cytosol. 3-oxoacyl-[acyl-carrier-protein] synthase (n-C10:0) (EC 2.3.1.41), encoded by DH49_RS11675 and DH49_RS11680.
- 3-Oxodecanoyl-[acyl-carrier protein] + proton + Nicotinamide adenine dinucleotide phosphate - reduced <-> (R)-3-Hydroxydecanoyl-[acyl-carrier protein] + Nicotinamide adenine dinucleotide phosphate in the cytosol. 3-oxoacyl-[acyl-carrier-protein] reductase (n-C10:0) (EC 1.1.1.100), encoded by DH49_RS12870.
- (R)-3-Hydroxydecanoyl-[acyl-carrier protein] -> Water + trans-Dec-2-enoyl-[acyl-carrier protein] in the cytosol. 3-hydroxyacyl-[acyl-carrier-protein] dehydratase (n-C10:0) (EC 4.2.1.59), no gene assigned.
- proton + Nicotinamide adenine dinucleotide - reduced + trans-Dec-2-enoyl-[acyl-carrier protein] -> Decanoyl-ACP (n-C10:0ACP) + Nicotinamide adenine dinucleotide in the cytosol. enoyl-[acyl-carrier-protein] reductase (NADH) (n-C10:0) (EC 1.3.1.9), encoded by DH49_RS11810.
- Decanoyl-ACP (n-C10:0ACP) + proton + Malonyl-[acyl-carrier protein] -> 3-Oxododecanoyl-[acyl-carrier protein] + acyl carrier protein + Carbon dioxide in the cytosol. 3-oxoacyl-[acyl-carrier-protein] synthase (n-C12:0) (EC 2.3.1.41), encoded by DH49_RS11680 and DH49_RS11675.
- 3-Oxododecanoyl-[acyl-carrier protein] + proton + Nicotinamide adenine dinucleotide phosphate - reduced <-> (R)-3-Hydroxydodecanoyl-[acyl-carrier protein] + Nicotinamide adenine dinucleotide phosphate in the cytosol. 3-oxoacyl-[acyl-carrier-protein] reductase (n-C12:0) (EC 1.1.1.100), encoded by DH49_RS12870.
- (R)-3-Hydroxydodecanoyl-[acyl-carrier protein] -> Water + trans-Dodec-2-enoyl-[acyl-carrier protein] in the cytosol. 3-hydroxyacyl-[acyl-carrier-protein] dehydratase (n-C12:0) (EC 4.2.1.59), no gene assigned.
- proton + Nicotinamide adenine dinucleotide - reduced + trans-Dodec-2-enoyl-[acyl-carrier protein] -> Dodecanoyl-ACP (n-C12:0ACP) + Nicotinamide adenine dinucleotide in the cytosol. enoyl-[acyl-carrier-protein] reductase (NADH) (n-C12:0) (EC 1.3.1.9), encoded by DH49_RS11810.
- Dodecanoyl-ACP (n-C12:0ACP) + proton + Malonyl-[acyl-carrier protein] -> 3-Oxotetradecanoyl-[acyl-carrier protein] + acyl carrier protein + Carbon dioxide in the cytosol. 3-oxoacyl-[acyl-carrier-protein] synthase (n-C14:0) (EC 2.3.1.41), encoded by DH49_RS11675 and DH49_RS11680.
- 3-Oxotetradecanoyl-[acyl-carrier protein] + proton + Nicotinamide adenine dinucleotide phosphate - reduced <-> (R)-3-Hydroxytetradecanoyl-[acyl-carrier protein] + Nicotinamide adenine dinucleotide phosphate in the cytosol. 3-oxoacyl-[acyl-carrier-protein] reductase (n-C14:0) (EC 1.1.1.100), encoded by DH49_RS12870.
- (R)-3-Hydroxytetradecanoyl-[acyl-carrier protein] -> Water + trans-Tetradec-2-enoyl-[acyl-carrier protein] in the cytosol. 3-hydroxyacyl-[acyl-carrier-protein] dehydratase (n-C14:0) (EC 4.2.1.59), no gene assigned.
- proton + Nicotinamide adenine dinucleotide - reduced + trans-Tetradec-2-enoyl-[acyl-carrier protein] -> Myristoyl-ACP (n-C14:0ACP) + Nicotinamide adenine dinucleotide in the cytosol. enoyl-[acyl-carrier-protein] reductase (NADH) (n-C14:0) (EC 1.3.1.9), encoded by DH49_RS11810.
- proton + Malonyl-[acyl-carrier protein] + Myristoyl-ACP (n-C14:0ACP) -> 3-Oxohexadecanoyl-[acyl-carrier protein] + acyl carrier protein + Carbon dioxide in the cytosol. 3-oxoacyl-[acyl-carrier-protein] synthase (n-C16:0) (EC 2.3.1.41), encoded by DH49_RS11675 and DH49_RS11680.
- 3-Oxohexadecanoyl-[acyl-carrier protein] + proton + Nicotinamide adenine dinucleotide phosphate - reduced <-> R-3-hydroxypalmitoyl-[acyl-carrier protein] + Nicotinamide adenine dinucleotide phosphate in the cytosol. 3-oxoacyl-[acyl-carrier-protein] reductase (n-C16:0) (EC 1.1.1.100), encoded by DH49_RS12870.
- R-3-hydroxypalmitoyl-[acyl-carrier protein] -> Water + trans-Hexadec-2-enoyl-[acyl-carrier protein] in the cytosol. 3-hydroxyacyl-[acyl-carrier-protein] dehydratase (n-C16:0) (EC 4.2.1.59), no gene assigned.
- proton + Nicotinamide adenine dinucleotide - reduced + trans-Hexadec-2-enoyl-[acyl-carrier protein] -> Nicotinamide adenine dinucleotide + Palmitoyl-ACP (n-C16:0ACP) in the cytosol. enoyl-[acyl-carrier-protein] reductase (NADH) (n-C16:0) (EC 1.3.1.9), encoded by DH49_RS11810.
- proton + Malonyl-[acyl-carrier protein] + Palmitoyl-ACP (n-C16:0ACP) -> 3-Oxooctadecanoyl-[acyl-carrier protein] + acyl carrier protein + Carbon dioxide in the cytosol. 3-oxoacyl-[acyl-carrier-protein] synthase (n-C18:0) (EC 2.3.1.41), encoded by DH49_RS11680 and DH49_RS11675.
- 3-Oxooctadecanoyl-[acyl-carrier protein] + proton + Nicotinamide adenine dinucleotide phosphate - reduced <-> (R)-3-Hydroxyoctadecanoyl-[acyl-carrier protein] + Nicotinamide adenine dinucleotide phosphate in the cytosol. 3-oxoacyl-[acyl-carrier-protein] reductase (n-C18:0) (EC 1.1.1.100), encoded by DH49_RS12870.
- (R)-3-Hydroxyoctadecanoyl-[acyl-carrier protein] -> Water + trans-octadec-2-enoyl-[acyl-carrier protein] in the cytosol. 3-hydroxyacyl-[acyl-carrier-protein] dehydratase (n-C18:0) (EC 4.2.1.59), no gene assigned.
- proton + Nicotinamide adenine dinucleotide - reduced + trans-octadec-2-enoyl-[acyl-carrier protein] -> Nicotinamide adenine dinucleotide + Octadecanoyl-ACP (n-C18:0ACP) in the cytosol. enoyl-[acyl-carrier-protein] reductase (NADH) (n-C18:0) (EC 1.3.1.9), encoded by DH49_RS11810.

Subsystem: Fatty acid synthesis